# Cardiolipin Biosynthesis CL(i-14:0/i-12:0/i-17:0/a-21:0)[rac] (SMP0377757)

Organism: Homo sapiens
Category: Metabolite Pathway / Metabolic

## Summary
Cardiolipin (CL) is an important component of the inner mitochondrial membrane where it constitutes about 20% of the total lipid composition. It is essential for the optimal function of numerous enzymes that are involved in mitochondrial energy metabolism (Wikipedia). Cardiolipin biosynthesis occurs mainly in the mitochondria, but there also exists an alternative synthesis route for CDP-diacylglycerol that takes place in the endoplasmic reticulum. This second route may supplement this pathway. All membrane-localized enzymes are coloured dark green in the image. First, dihydroxyacetone phosphate (or glycerone phosphate) from glycolysis is used by the cytosolic enzyme glycerol-3-phosphate dehydrogenase [NAD(+)] to synthesize sn-glycerol 3-phosphate. Second, the mitochondrial outer membrane enzyme glycerol-3-phosphate acyltransferase esterifies an acyl-group to the sn-1 position of sn-glycerol 3-phosphate to form 1-acyl-sn-glycerol 3-phosphate (lysophosphatidic acid or LPA). Third, the enzyme 1-acyl-sn-glycerol-3-phosphate acyltransferase converts LPA into phosphatidic acid (PA or 1,2-diacyl-sn-glycerol 3-phosphate) by esterifying an acyl-group to the sn-2 position of the glycerol backbone. PA is then transferred to the inner mitochondrial membrane to continue cardiolipin synthesis. Fourth, magnesium-dependent phosphatidate cytidylyltransferase catalyzes the conversion of PA into CDP-diacylglycerol. Fifth, CDP-diacylglycerol--glycerol-3-phosphate 3-phosphatidyltransferase synthesizes phosphatidylglycerophosphate (PGP). Sixth, phosphatidylglycerophosphatase and protein-tyrosine phosphatase dephosphorylates PGP to form phosphatidylglycerol (PG). Last, cardiolipin synthase catalyzes the synthesis of cardiolipin by transferring a phosphatidyl group from a second CDP-diacylglycerol to PG. It requires a divalent metal cation cofactor.

## Reactions among these elements
1. Dihydroxyacetone phosphate + NADH => Glycerol 3-phosphate + NAD; enzyme: Glycerol-3-phosphate dehydrogenase [NAD(+)], cytoplasmic (GPD1)
2. Isotetradecanoyl-CoA + Glycerol 3-phosphate => Coenzyme A + LysoPA(i-14:0/0:0); enzyme: Glycerol-3-phosphate acyltransferase (GPAM)
3. LysoPA(i-14:0/0:0) + Isododecanoyl-CoA => PA(i-14:0/i-12:0) + Coenzyme A; enzyme: 1-Acyl-sn-glycerol-3-phosphate acyltransferase epsilon (AGPAT5)
4. Cytidine triphosphate + PA(i-14:0/i-12:0) => Pyrophosphate + CDP-DG(i-14:0/i-12:0); enzyme: Phosphatidate cytidylyltransferase 2 (CDS2)
5. CDP-DG(i-14:0/i-12:0) + Glycerol 3-phosphate => PGP(i-14:0/i-12:0) + Cytidine monophosphate; enzyme: CDP-diacylglycerol--glycerol-3-phosphate 3-phosphatidyltransferase, mitochondrial (PGS1)

## Proteins
Glycerol-3-phosphate dehydrogenase [NAD(+)], cytoplasmic (GPD1, P21695); 1-Acyl-sn-glycerol-3-phosphate acyltransferase epsilon (AGPAT5, Q9NUQ2); Phosphatidate cytidylyltransferase 2 (CDS2, O95674); CDP-diacylglycerol--glycerol-3-phosphate 3-phosphatidyltransferase, mitochondrial (PGS1, Q32NB8); Phosphatidylglycerophosphatase and protein-tyrosine phosphatase 1 (PTPMT1, Q8WUK0); Cardiolipin synthase (CRLS1, Q9UJA2); Glycerol-3-phosphate acyltransferase

## Genes in the diagram
GPAM

## Metabolites
CDP-DG(i-14:0/i-12:0); CDP-DG(i-17:0/a-21:0); Coenzyme A; Cytidine monophosphate; Cytidine triphosphate; Dihydroxyacetone phosphate; Glycerol 3-phosphate; Hydrogen Ion; Isododecanoyl-CoA; Isotetradecanoyl-CoA; LysoPA(i-14:0/0:0); NAD; NADH; PA(i-14:0/i-12:0); PG(16:0/16:0); PGP(i-14:0/i-12:0); Phosphate; Pyrophosphate; Water

## References
PMID 16678169, PMID 21173190, PMID 22409430, PMID 16460752, PMID 24549054, PMID 7772607, PMID 14702039, PMID 17974005